One subsystem of Escherichia_coli_str_K_12_substr_MG1655.mat&Lactobacillus_plantarum_JDM1.mat (Aruldoss-Immanuel/Community_model), a genome-scale metabolic model of Escherichia coli: 5 reactions and 10 genes.

1. Superoxide Dismutase
   2 H+ + 2 superoxide -> Hydrogen peroxide + O2  (unknownCompartment1)
   Genes: 511145.12.peg.1717_org1 or 511145.12.peg.1728_org1 or 511145.12.peg.4024_org1

2. hydrogen peroxide reductase (thioredoxin)
   Hydrogen peroxide + Reduced thioredoxin -> 2 H2O + Oxidized thioredoxin  (unknownCompartment1)
   Genes: 511145.12.peg.3896_org1

3. Hydrogen-Peroxide:Hydrogen-Peroxide Oxidoreductase Ec:1.11.1.6
   2 Hydrogen peroxide -> 2 H2O + O2  (unknownCompartment1)
   Genes: 511145.12.peg.1803_org1 or 511145.12.peg.4063_org1

4. hydrogen peroxide reductase (thioredoxin)
   Hydrogen peroxide + Reduced thioredoxin -> 2 H2O + Oxidized thioredoxin  (unknownCompartment2)
   Genes: 644042.15.peg.1952_org2 or 644042.15.peg.2836_org2 or 644042.15.peg.219_org2

5. Hydrogen-Peroxide:Hydrogen-Peroxide Oxidoreductase Ec:1.11.1.6
   2 Hydrogen peroxide -> 2 H2O + O2  (unknownCompartment2)
   Genes: 644042.15.peg.2958_org2

Subsystem: ROS detoxification